Cysteine and methionine metabolism in Lactobacillus johnsonii
Subsystem of Lactobacillus johnsonii strain UBA1153 (Tjmoutinho/Lactobacillus), a genome-scale metabolic model of Lactobacillus johnsonii. It holds 4 reactions and 6 genes.
The model file names no subsystems; reactions are grouped by the subsystem or pathway that their identifiers have in BiGG, VMH, KEGG or MetaCyc, so a group may be only a fragment of its pathway.

reaction | equation | compartment | EC | gene rule | PMID
Methylthioadenosine methylthioribohydrolase | H2O + 5-Methylthioadenosine ⇌ Adenine + 5-Methylthio-D-ribose | cytosol | 3.2.2.16, 3.2.2.9 | 33959_._344_._peg_._1722 and 33959_._344_._peg_._1722 | -
S-Adenosyl-L-homocysteine homocysteinylribohydrolase | H2O + S-Adenosyl-homocysteine ⇌ Adenine + S-Ribosylhomocysteine | cytosol | 3.2.2.9 | 33959_._344_._peg_._1722 and 33959_._344_._peg_._1722 | -
ATP:L-methionine S-adenosyltransferase | H2O + ATP + L-Methionine → Phosphate + PPi + S-Adenosyl-L-methionine + H+ | cytosol | 2.5.1.6 | 33959_._344_._peg_._1763 | -
3-Mercaptolactate:NAD+ oxidoreductase | NAD + 3-Mercaptolactate ⇌ NADH + H+ + Mercaptopyruvate | cytosol | 1.1.1.27 | 33959_._344_._peg_._1161 or 33959_._344_._peg_._1417 or 33959_._344_._peg_._385 or 33959_._344_._peg_._593 | -